Organism: Homo sapiens

Pathways:
De Novo Triacylglycerol Biosynthesis TG(14:1(9Z)/18:0/18:2(9Z,12Z)) (SMP20707); De Novo Triacylglycerol Biosynthesis TG(14:1(9Z)/18:0/18:3(6Z,9Z,12Z)) (SMP20708); De Novo Triacylglycerol Biosynthesis TG(14:1(9Z)/18:0/18:3(9Z,12Z,15Z)) (SMP20713); De Novo Triacylglycerol Biosynthesis TG(14:1(9Z)/18:0/18:4(6Z,9Z,12Z,15Z)) (SMP20714); De Novo Triacylglycerol Biosynthesis TG(14:1(9Z)/18:0/20:1(11Z)) (SMP20703); De Novo Triacylglycerol Biosynthesis TG(14:1(9Z)/18:0/20:2(11Z,14Z)) (SMP32533); De Novo Triacylglycerol Biosynthesis TG(14:1(9Z)/18:0/20:3(5Z,8Z,11Z)) (SMP20704); De Novo Triacylglycerol Biosynthesis TG(14:1(9Z)/18:0/20:3(8Z,11Z,14Z)) (SMP32534); De Novo Triacylglycerol Biosynthesis TG(14:1(9Z)/18:0/20:4(5Z,8Z,11Z,14Z)) (SMP20709); De Novo Triacylglycerol Biosynthesis TG(14:1(9Z)/18:0/20:4(8Z,11Z,14Z,17Z)) (SMP20715); De Novo Triacylglycerol Biosynthesis TG(14:1(9Z)/18:0/20:5(5Z,8Z,11Z,14Z,17Z)) (SMP20716); De Novo Triacylglycerol Biosynthesis TG(14:1(9Z)/18:0/22:1(13Z)) (SMP20705); De Novo Triacylglycerol Biosynthesis TG(14:1(9Z)/18:0/22:2(13Z,16Z)) (SMP20710); De Novo Triacylglycerol Biosynthesis TG(14:1(9Z)/18:0/22:4(7Z,10Z,13Z,16Z)) (SMP20711); De Novo Triacylglycerol Biosynthesis TG(14:1(9Z)/18:0/22:5(4Z,7Z,10Z,13Z,16Z)) (SMP20712); De Novo Triacylglycerol Biosynthesis TG(14:1(9Z)/18:0/22:5(7Z,10Z,13Z,16Z,19Z)) (SMP20717); De Novo Triacylglycerol Biosynthesis TG(14:1(9Z)/18:0/22:6(4Z,7Z,10Z,13Z,16Z,19Z)) (SMP20718); De Novo Triacylglycerol Biosynthesis TG(14:1(9Z)/18:0/24:1(15Z)) (SMP20706); De Novo Triacylglycerol Biosynthesis TG(14:1(9Z)/18:1(11Z)/14:1(9Z)) (SMP20819); De Novo Triacylglycerol Biosynthesis TG(14:1(9Z)/18:1(11Z)/16:1(9Z)) (SMP20820); De Novo Triacylglycerol Biosynthesis TG(14:1(9Z)/18:1(11Z)/18:1(11Z)) (SMP20821); De Novo Triacylglycerol Biosynthesis TG(14:1(9Z)/18:1(11Z)/18:1(9Z)) (SMP20822); De Novo Triacylglycerol Biosynthesis TG(14:1(9Z)/18:1(11Z)/18:2(9Z,12Z)) (SMP20827); De Novo Triacylglycerol Biosynthesis TG(14:1(9Z)/18:1(11Z)/18:3(6Z,9Z,12Z)) (SMP20828); De Novo Triacylglycerol Biosynthesis TG(14:1(9Z)/18:1(11Z)/18:3(9Z,12Z,15Z)) (SMP20833); De Novo Triacylglycerol Biosynthesis TG(14:1(9Z)/18:1(11Z)/18:4(6Z,9Z,12Z,15Z)) (SMP20834); De Novo Triacylglycerol Biosynthesis TG(14:1(9Z)/18:1(11Z)/20:1(11Z)) (SMP20823); De Novo Triacylglycerol Biosynthesis TG(14:1(9Z)/18:1(11Z)/20:2(11Z,14Z)) (SMP32535); De Novo Triacylglycerol Biosynthesis TG(14:1(9Z)/18:1(11Z)/20:3(5Z,8Z,11Z)) (SMP20824); De Novo Triacylglycerol Biosynthesis TG(14:1(9Z)/18:1(11Z)/20:3(8Z,11Z,14Z)) (SMP32536); De Novo Triacylglycerol Biosynthesis TG(14:1(9Z)/18:1(11Z)/20:4(5Z,8Z,11Z,14Z)) (SMP20829); De Novo Triacylglycerol Biosynthesis TG(14:1(9Z)/18:1(11Z)/20:4(8Z,11Z,14Z,17Z)) (SMP20835); De Novo Triacylglycerol Biosynthesis TG(14:1(9Z)/18:1(11Z)/20:5(5Z,8Z,11Z,14Z,17Z)) (SMP20836); De Novo Triacylglycerol Biosynthesis TG(14:1(9Z)/18:1(11Z)/22:1(13Z)) (SMP20825); De Novo Triacylglycerol Biosynthesis TG(14:1(9Z)/18:1(11Z)/22:2(13Z,16Z)) (SMP20830); De Novo Triacylglycerol Biosynthesis TG(14:1(9Z)/18:1(11Z)/22:4(7Z,10Z,13Z,16Z)) (SMP20831); De Novo Triacylglycerol Biosynthesis TG(14:1(9Z)/18:1(11Z)/22:5(4Z,7Z,10Z,13Z,16Z)) (SMP20832); De Novo Triacylglycerol Biosynthesis TG(14:1(9Z)/18:1(11Z)/22:5(7Z,10Z,13Z,16Z,19Z)) (SMP20837); De Novo Triacylglycerol Biosynthesis TG(14:1(9Z)/18:1(11Z)/22:6(4Z,7Z,10Z,13Z,16Z,19Z)) (SMP20838); De Novo Triacylglycerol Biosynthesis TG(14:1(9Z)/18:1(11Z)/24:1(15Z)) (SMP20826); De Novo Triacylglycerol Biosynthesis TG(14:1(9Z)/18:1(9Z)/14:1(9Z)) (SMP20839); De Novo Triacylglycerol Biosynthesis TG(14:1(9Z)/18:1(9Z)/16:1(9Z)) (SMP20840); De Novo Triacylglycerol Biosynthesis TG(14:1(9Z)/18:1(9Z)/18:1(11Z)) (SMP20841); De Novo Triacylglycerol Biosynthesis TG(14:1(9Z)/18:1(9Z)/18:1(9Z)) (SMP20842); De Novo Triacylglycerol Biosynthesis TG(14:1(9Z)/18:1(9Z)/18:2(9Z,12Z)) (SMP20847); De Novo Triacylglycerol Biosynthesis TG(14:1(9Z)/18:1(9Z)/18:3(6Z,9Z,12Z)) (SMP20848); De Novo Triacylglycerol Biosynthesis TG(14:1(9Z)/18:1(9Z)/18:3(9Z,12Z,15Z)) (SMP20853); De Novo Triacylglycerol Biosynthesis TG(14:1(9Z)/18:1(9Z)/18:4(6Z,9Z,12Z,15Z)) (SMP20854); De Novo Triacylglycerol Biosynthesis TG(14:1(9Z)/18:1(9Z)/20:1(11Z)) (SMP20843); De Novo Triacylglycerol Biosynthesis TG(14:1(9Z)/18:1(9Z)/20:2(11Z,14Z)) (SMP32537); De Novo Triacylglycerol Biosynthesis TG(14:1(9Z)/18:1(9Z)/20:3(5Z,8Z,11Z)) (SMP20844); De Novo Triacylglycerol Biosynthesis TG(14:1(9Z)/18:1(9Z)/20:3(8Z,11Z,14Z)) (SMP32538); De Novo Triacylglycerol Biosynthesis TG(14:1(9Z)/18:1(9Z)/20:4(5Z,8Z,11Z,14Z)) (SMP20849); De Novo Triacylglycerol Biosynthesis TG(14:1(9Z)/18:1(9Z)/20:4(8Z,11Z,14Z,17Z)) (SMP20855); De Novo Triacylglycerol Biosynthesis TG(14:1(9Z)/18:1(9Z)/20:5(5Z,8Z,11Z,14Z,17Z)) (SMP20856); De Novo Triacylglycerol Biosynthesis TG(14:1(9Z)/18:1(9Z)/22:1(13Z)) (SMP20845); De Novo Triacylglycerol Biosynthesis TG(14:1(9Z)/18:1(9Z)/22:2(13Z,16Z)) (SMP20850); De Novo Triacylglycerol Biosynthesis TG(14:1(9Z)/18:1(9Z)/22:4(7Z,10Z,13Z,16Z)) (SMP20851); De Novo Triacylglycerol Biosynthesis TG(14:1(9Z)/18:1(9Z)/22:5(4Z,7Z,10Z,13Z,16Z)) (SMP20852); De Novo Triacylglycerol Biosynthesis TG(14:1(9Z)/18:1(9Z)/22:5(7Z,10Z,13Z,16Z,19Z)) (SMP20857); De Novo Triacylglycerol Biosynthesis TG(14:1(9Z)/18:1(9Z)/22:6(4Z,7Z,10Z,13Z,16Z,19Z)) (SMP20858); De Novo Triacylglycerol Biosynthesis TG(14:1(9Z)/18:1(9Z)/24:1(15Z)) (SMP20846); De Novo Triacylglycerol Biosynthesis TG(14:1(9Z)/18:2(9Z,12Z)/14:1(9Z)) (SMP20939); De Novo Triacylglycerol Biosynthesis TG(14:1(9Z)/18:2(9Z,12Z)/16:1(9Z)) (SMP20940); De Novo Triacylglycerol Biosynthesis TG(14:1(9Z)/18:2(9Z,12Z)/18:1(11Z)) (SMP20941); De Novo Triacylglycerol Biosynthesis TG(14:1(9Z)/18:2(9Z,12Z)/18:1(9Z)) (SMP20942); De Novo Triacylglycerol Biosynthesis TG(14:1(9Z)/18:2(9Z,12Z)/18:2(9Z,12Z)) (SMP20947); De Novo Triacylglycerol Biosynthesis TG(14:1(9Z)/18:2(9Z,12Z)/18:3(6Z,9Z,12Z)) (SMP20948); De Novo Triacylglycerol Biosynthesis TG(14:1(9Z)/18:2(9Z,12Z)/18:3(9Z,12Z,15Z)) (SMP20953); De Novo Triacylglycerol Biosynthesis TG(14:1(9Z)/18:2(9Z,12Z)/18:4(6Z,9Z,12Z,15Z)) (SMP20954); De Novo Triacylglycerol Biosynthesis TG(14:1(9Z)/18:2(9Z,12Z)/20:1(11Z)) (SMP20943); De Novo Triacylglycerol Biosynthesis TG(14:1(9Z)/18:2(9Z,12Z)/20:2(11Z,14Z)) (SMP32539); De Novo Triacylglycerol Biosynthesis TG(14:1(9Z)/18:2(9Z,12Z)/20:3(5Z,8Z,11Z)) (SMP20944); De Novo Triacylglycerol Biosynthesis TG(14:1(9Z)/18:2(9Z,12Z)/20:3(8Z,11Z,14Z)) (SMP32540); De Novo Triacylglycerol Biosynthesis TG(14:1(9Z)/18:2(9Z,12Z)/20:4(5Z,8Z,11Z,14Z)) (SMP20949); De Novo Triacylglycerol Biosynthesis TG(14:1(9Z)/18:2(9Z,12Z)/20:4(8Z,11Z,14Z,17Z)) (SMP20955); De Novo Triacylglycerol Biosynthesis TG(14:1(9Z)/18:2(9Z,12Z)/20:5(5Z,8Z,11Z,14Z,17Z)) (SMP20956); De Novo Triacylglycerol Biosynthesis TG(14:1(9Z)/18:2(9Z,12Z)/22:1(13Z)) (SMP20945); De Novo Triacylglycerol Biosynthesis TG(14:1(9Z)/18:2(9Z,12Z)/22:2(13Z,16Z)) (SMP20950); De Novo Triacylglycerol Biosynthesis TG(14:1(9Z)/18:2(9Z,12Z)/22:4(7Z,10Z,13Z,16Z)) (SMP20951); De Novo Triacylglycerol Biosynthesis TG(14:1(9Z)/18:2(9Z,12Z)/22:5(4Z,7Z,10Z,13Z,16Z)) (SMP20952); De Novo Triacylglycerol Biosynthesis TG(14:1(9Z)/18:2(9Z,12Z)/22:5(7Z,10Z,13Z,16Z,19Z)) (SMP20957); De Novo Triacylglycerol Biosynthesis TG(14:1(9Z)/18:2(9Z,12Z)/22:6(4Z,7Z,10Z,13Z,16Z,19Z)) (SMP20958); De Novo Triacylglycerol Biosynthesis TG(14:1(9Z)/18:2(9Z,12Z)/24:1(15Z)) (SMP20946); De Novo Triacylglycerol Biosynthesis TG(14:1(9Z)/18:3(6Z,9Z,12Z)/14:1(9Z)) (SMP20959); De Novo Triacylglycerol Biosynthesis TG(14:1(9Z)/18:3(6Z,9Z,12Z)/16:1(9Z)) (SMP20960); De Novo Triacylglycerol Biosynthesis TG(14:1(9Z)/18:3(6Z,9Z,12Z)/18:1(11Z)) (SMP20961); De Novo Triacylglycerol Biosynthesis TG(14:1(9Z)/18:3(6Z,9Z,12Z)/18:1(9Z)) (SMP20962); De Novo Triacylglycerol Biosynthesis TG(14:1(9Z)/18:3(6Z,9Z,12Z)/18:2(9Z,12Z)) (SMP20967); De Novo Triacylglycerol Biosynthesis TG(14:1(9Z)/18:3(6Z,9Z,12Z)/18:3(6Z,9Z,12Z)) (SMP20968); De Novo Triacylglycerol Biosynthesis TG(14:1(9Z)/18:3(6Z,9Z,12Z)/18:3(9Z,12Z,15Z)) (SMP20973); De Novo Triacylglycerol Biosynthesis TG(14:1(9Z)/18:3(6Z,9Z,12Z)/18:4(6Z,9Z,12Z,15Z)) (SMP20974); De Novo Triacylglycerol Biosynthesis TG(14:1(9Z)/18:3(6Z,9Z,12Z)/20:1(11Z)) (SMP20963); De Novo Triacylglycerol Biosynthesis TG(14:1(9Z)/18:3(6Z,9Z,12Z)/20:2(11Z,14Z)) (SMP32541); De Novo Triacylglycerol Biosynthesis TG(14:1(9Z)/18:3(6Z,9Z,12Z)/20:3(5Z,8Z,11Z)) (SMP20964); De Novo Triacylglycerol Biosynthesis TG(14:1(9Z)/18:3(6Z,9Z,12Z)/20:3(8Z,11Z,14Z)) (SMP32542); De Novo Triacylglycerol Biosynthesis TG(14:1(9Z)/18:3(6Z,9Z,12Z)/20:4(5Z,8Z,11Z,14Z)) (SMP20969); De Novo Triacylglycerol Biosynthesis TG(14:1(9Z)/18:3(6Z,9Z,12Z)/20:4(8Z,11Z,14Z,17Z)) (SMP20975); De Novo Triacylglycerol Biosynthesis TG(14:1(9Z)/18:3(6Z,9Z,12Z)/20:5(5Z,8Z,11Z,14Z,17Z)) (SMP20976); De Novo Triacylglycerol Biosynthesis TG(14:1(9Z)/18:3(6Z,9Z,12Z)/22:1(13Z)) (SMP20965); De Novo Triacylglycerol Biosynthesis TG(14:1(9Z)/18:3(6Z,9Z,12Z)/22:2(13Z,16Z)) (SMP20970); De Novo Triacylglycerol Biosynthesis TG(14:1(9Z)/18:3(6Z,9Z,12Z)/22:4(7Z,10Z,13Z,16Z)) (SMP20971); De Novo Triacylglycerol Biosynthesis TG(14:1(9Z)/18:3(6Z,9Z,12Z)/22:5(4Z,7Z,10Z,13Z,16Z)) (SMP20972); De Novo Triacylglycerol Biosynthesis TG(14:1(9Z)/18:3(6Z,9Z,12Z)/22:5(7Z,10Z,13Z,16Z,19Z)) (SMP20977); De Novo Triacylglycerol Biosynthesis TG(14:1(9Z)/18:3(6Z,9Z,12Z)/22:6(4Z,7Z,10Z,13Z,16Z,19Z)) (SMP20978); De Novo Triacylglycerol Biosynthesis TG(14:1(9Z)/18:3(6Z,9Z,12Z)/24:1(15Z)) (SMP20966); De Novo Triacylglycerol Biosynthesis TG(14:1(9Z)/18:3(9Z,12Z,15Z)/14:1(9Z)) (SMP21060); De Novo Triacylglycerol Biosynthesis TG(14:1(9Z)/18:3(9Z,12Z,15Z)/16:1(9Z)) (SMP21061); De Novo Triacylglycerol Biosynthesis TG(14:1(9Z)/18:3(9Z,12Z,15Z)/18:1(11Z)) (SMP21062); De Novo Triacylglycerol Biosynthesis TG(14:1(9Z)/18:3(9Z,12Z,15Z)/18:1(9Z)) (SMP21063); De Novo Triacylglycerol Biosynthesis TG(14:1(9Z)/18:3(9Z,12Z,15Z)/18:2(9Z,12Z)) (SMP21068); De Novo Triacylglycerol Biosynthesis TG(14:1(9Z)/18:3(9Z,12Z,15Z)/18:3(6Z,9Z,12Z)) (SMP21069); De Novo Triacylglycerol Biosynthesis TG(14:1(9Z)/18:3(9Z,12Z,15Z)/18:3(9Z,12Z,15Z)) (SMP21074); De Novo Triacylglycerol Biosynthesis TG(14:1(9Z)/18:3(9Z,12Z,15Z)/18:4(6Z,9Z,12Z,15Z)) (SMP21075); De Novo Triacylglycerol Biosynthesis TG(14:1(9Z)/18:3(9Z,12Z,15Z)/20:1(11Z)) (SMP21064); De Novo Triacylglycerol Biosynthesis TG(14:1(9Z)/18:3(9Z,12Z,15Z)/20:2(11Z,14Z)) (SMP32543); De Novo Triacylglycerol Biosynthesis TG(14:1(9Z)/18:3(9Z,12Z,15Z)/20:3(5Z,8Z,11Z)) (SMP21065); De Novo Triacylglycerol Biosynthesis TG(14:1(9Z)/18:3(9Z,12Z,15Z)/20:3(8Z,11Z,14Z)) (SMP32544); De Novo Triacylglycerol Biosynthesis TG(14:1(9Z)/18:3(9Z,12Z,15Z)/20:4(5Z,8Z,11Z,14Z)) (SMP21070); De Novo Triacylglycerol Biosynthesis TG(14:1(9Z)/18:3(9Z,12Z,15Z)/20:4(8Z,11Z,14Z,17Z)) (SMP21076); De Novo Triacylglycerol Biosynthesis TG(14:1(9Z)/18:3(9Z,12Z,15Z)/20:5(5Z,8Z,11Z,14Z,17Z)) (SMP21077); De Novo Triacylglycerol Biosynthesis TG(14:1(9Z)/18:3(9Z,12Z,15Z)/22:1(13Z)) (SMP21066); De Novo Triacylglycerol Biosynthesis TG(14:1(9Z)/18:3(9Z,12Z,15Z)/22:2(13Z,16Z)) (SMP21071); De Novo Triacylglycerol Biosynthesis TG(14:1(9Z)/18:3(9Z,12Z,15Z)/22:4(7Z,10Z,13Z,16Z)) (SMP21072); De Novo Triacylglycerol Biosynthesis TG(14:1(9Z)/18:3(9Z,12Z,15Z)/22:5(4Z,7Z,10Z,13Z,16Z)) (SMP21073); De Novo Triacylglycerol Biosynthesis TG(14:1(9Z)/18:3(9Z,12Z,15Z)/22:5(7Z,10Z,13Z,16Z,19Z)) (SMP21078); De Novo Triacylglycerol Biosynthesis TG(14:1(9Z)/18:3(9Z,12Z,15Z)/22:6(4Z,7Z,10Z,13Z,16Z,19Z)) (SMP21079); De Novo Triacylglycerol Biosynthesis TG(14:1(9Z)/18:3(9Z,12Z,15Z)/24:1(15Z)) (SMP21067); De Novo Triacylglycerol Biosynthesis TG(14:1(9Z)/18:4(6Z,9Z,12Z,15Z)/14:1(9Z)) (SMP21080); De Novo Triacylglycerol Biosynthesis TG(14:1(9Z)/18:4(6Z,9Z,12Z,15Z)/16:1(9Z)) (SMP21081); De Novo Triacylglycerol Biosynthesis TG(14:1(9Z)/18:4(6Z,9Z,12Z,15Z)/18:1(11Z)) (SMP21082); De Novo Triacylglycerol Biosynthesis TG(14:1(9Z)/18:4(6Z,9Z,12Z,15Z)/18:1(9Z)) (SMP21083); De Novo Triacylglycerol Biosynthesis TG(14:1(9Z)/18:4(6Z,9Z,12Z,15Z)/18:2(9Z,12Z)) (SMP21088); De Novo Triacylglycerol Biosynthesis TG(14:1(9Z)/18:4(6Z,9Z,12Z,15Z)/18:3(6Z,9Z,12Z)) (SMP21089); De Novo Triacylglycerol Biosynthesis TG(14:1(9Z)/18:4(6Z,9Z,12Z,15Z)/18:3(9Z,12Z,15Z)) (SMP21094); De Novo Triacylglycerol Biosynthesis TG(14:1(9Z)/18:4(6Z,9Z,12Z,15Z)/18:4(6Z,9Z,12Z,15Z)) (SMP21095); De Novo Triacylglycerol Biosynthesis TG(14:1(9Z)/18:4(6Z,9Z,12Z,15Z)/20:1(11Z)) (SMP21084); De Novo Triacylglycerol Biosynthesis TG(14:1(9Z)/18:4(6Z,9Z,12Z,15Z)/20:2(11Z,14Z)) (SMP32545); De Novo Triacylglycerol Biosynthesis TG(14:1(9Z)/18:4(6Z,9Z,12Z,15Z)/20:3(5Z,8Z,11Z)) (SMP21085); De Novo Triacylglycerol Biosynthesis TG(14:1(9Z)/18:4(6Z,9Z,12Z,15Z)/20:3(8Z,11Z,14Z)) (SMP32546); De Novo Triacylglycerol Biosynthesis TG(14:1(9Z)/18:4(6Z,9Z,12Z,15Z)/20:4(5Z,8Z,11Z,14Z)) (SMP21090); De Novo Triacylglycerol Biosynthesis TG(14:1(9Z)/18:4(6Z,9Z,12Z,15Z)/20:4(8Z,11Z,14Z,17Z)) (SMP21096); De Novo Triacylglycerol Biosynthesis TG(14:1(9Z)/18:4(6Z,9Z,12Z,15Z)/20:5(5Z,8Z,11Z,14Z,17Z)) (SMP21097); De Novo Triacylglycerol Biosynthesis TG(14:1(9Z)/18:4(6Z,9Z,12Z,15Z)/22:1(13Z)) (SMP21086); De Novo Triacylglycerol Biosynthesis TG(14:1(9Z)/18:4(6Z,9Z,12Z,15Z)/22:2(13Z,16Z)) (SMP21091); De Novo Triacylglycerol Biosynthesis TG(14:1(9Z)/18:4(6Z,9Z,12Z,15Z)/22:4(7Z,10Z,13Z,16Z)) (SMP21092); De Novo Triacylglycerol Biosynthesis TG(14:1(9Z)/18:4(6Z,9Z,12Z,15Z)/22:5(4Z,7Z,10Z,13Z,16Z)) (SMP21093); De Novo Triacylglycerol Biosynthesis TG(14:1(9Z)/18:4(6Z,9Z,12Z,15Z)/22:5(7Z,10Z,13Z,16Z,19Z)) (SMP21098); De Novo Triacylglycerol Biosynthesis TG(14:1(9Z)/18:4(6Z,9Z,12Z,15Z)/22:6(4Z,7Z,10Z,13Z,16Z,19Z)) (SMP21099); De Novo Triacylglycerol Biosynthesis TG(14:1(9Z)/18:4(6Z,9Z,12Z,15Z)/24:1(15Z)) (SMP21087); De Novo Triacylglycerol Biosynthesis TG(14:1(9Z)/20:0/14:1(9Z)) (SMP20719); De Novo Triacylglycerol Biosynthesis TG(14:1(9Z)/20:0/16:1(9Z)) (SMP20720); De Novo Triacylglycerol Biosynthesis TG(14:1(9Z)/20:0/18:1(11Z)) (SMP20721); De Novo Triacylglycerol Biosynthesis TG(14:1(9Z)/20:0/18:1(9Z)) (SMP20722); De Novo Triacylglycerol Biosynthesis TG(14:1(9Z)/20:0/18:2(9Z,12Z)) (SMP20727); De Novo Triacylglycerol Biosynthesis TG(14:1(9Z)/20:0/18:3(6Z,9Z,12Z)) (SMP20728); De Novo Triacylglycerol Biosynthesis TG(14:1(9Z)/20:0/18:3(9Z,12Z,15Z)) (SMP20733); De Novo Triacylglycerol Biosynthesis TG(14:1(9Z)/20:0/18:4(6Z,9Z,12Z,15Z)) (SMP20734); De Novo Triacylglycerol Biosynthesis TG(14:1(9Z)/20:0/20:1(11Z)) (SMP20723); De Novo Triacylglycerol Biosynthesis TG(14:1(9Z)/20:0/20:2(11Z,14Z)) (SMP32547); De Novo Triacylglycerol Biosynthesis TG(14:1(9Z)/20:0/20:3(5Z,8Z,11Z)) (SMP20724); De Novo Triacylglycerol Biosynthesis TG(14:1(9Z)/20:0/20:3(8Z,11Z,14Z)) (SMP32548); De Novo Triacylglycerol Biosynthesis TG(14:1(9Z)/20:0/20:4(5Z,8Z,11Z,14Z)) (SMP20729); De Novo Triacylglycerol Biosynthesis TG(14:1(9Z)/20:0/20:4(8Z,11Z,14Z,17Z)) (SMP20735); De Novo Triacylglycerol Biosynthesis TG(14:1(9Z)/20:0/20:5(5Z,8Z,11Z,14Z,17Z)) (SMP20736); De Novo Triacylglycerol Biosynthesis TG(14:1(9Z)/20:0/22:1(13Z)) (SMP20725); De Novo Triacylglycerol Biosynthesis TG(14:1(9Z)/20:0/22:2(13Z,16Z)) (SMP20730); De Novo Triacylglycerol Biosynthesis TG(14:1(9Z)/20:0/22:4(7Z,10Z,13Z,16Z)) (SMP20731); De Novo Triacylglycerol Biosynthesis TG(14:1(9Z)/20:0/22:5(4Z,7Z,10Z,13Z,16Z)) (SMP20732); De Novo Triacylglycerol Biosynthesis TG(14:1(9Z)/20:0/22:5(7Z,10Z,13Z,16Z,19Z)) (SMP20737); De Novo Triacylglycerol Biosynthesis TG(14:1(9Z)/20:0/22:6(4Z,7Z,10Z,13Z,16Z,19Z)) (SMP20738); De Novo Triacylglycerol Biosynthesis TG(14:1(9Z)/20:0/24:1(15Z)) (SMP20726); De Novo Triacylglycerol Biosynthesis TG(14:1(9Z)/20:1(11Z)/14:1(9Z)) (SMP20859); De Novo Triacylglycerol Biosynthesis TG(14:1(9Z)/20:1(11Z)/16:1(9Z)) (SMP20860); De Novo Triacylglycerol Biosynthesis TG(14:1(9Z)/20:1(11Z)/18:1(11Z)) (SMP20861); De Novo Triacylglycerol Biosynthesis TG(14:1(9Z)/20:1(11Z)/18:1(9Z)) (SMP20862); De Novo Triacylglycerol Biosynthesis TG(14:1(9Z)/20:1(11Z)/18:2(9Z,12Z)) (SMP20867); De Novo Triacylglycerol Biosynthesis TG(14:1(9Z)/20:1(11Z)/18:3(6Z,9Z,12Z)) (SMP20868); De Novo Triacylglycerol Biosynthesis TG(14:1(9Z)/20:1(11Z)/18:3(9Z,12Z,15Z)) (SMP20873); De Novo Triacylglycerol Biosynthesis TG(14:1(9Z)/20:1(11Z)/18:4(6Z,9Z,12Z,15Z)) (SMP20874); De Novo Triacylglycerol Biosynthesis TG(14:1(9Z)/20:1(11Z)/20:1(11Z)) (SMP20863); De Novo Triacylglycerol Biosynthesis TG(14:1(9Z)/20:1(11Z)/20:2(11Z,14Z)) (SMP32549); De Novo Triacylglycerol Biosynthesis TG(14:1(9Z)/20:1(11Z)/20:3(5Z,8Z,11Z)) (SMP20864); De Novo Triacylglycerol Biosynthesis TG(14:1(9Z)/20:1(11Z)/20:3(8Z,11Z,14Z)) (SMP32550); De Novo Triacylglycerol Biosynthesis TG(14:1(9Z)/20:1(11Z)/20:4(5Z,8Z,11Z,14Z)) (SMP20869); De Novo Triacylglycerol Biosynthesis TG(14:1(9Z)/20:1(11Z)/20:4(8Z,11Z,14Z,17Z)) (SMP20875); De Novo Triacylglycerol Biosynthesis TG(14:1(9Z)/20:1(11Z)/20:5(5Z,8Z,11Z,14Z,17Z)) (SMP20876); De Novo Triacylglycerol Biosynthesis TG(14:1(9Z)/20:1(11Z)/22:1(13Z)) (SMP20865); De Novo Triacylglycerol Biosynthesis TG(14:1(9Z)/20:1(11Z)/22:2(13Z,16Z)) (SMP20870); De Novo Triacylglycerol Biosynthesis TG(14:1(9Z)/20:1(11Z)/22:4(7Z,10Z,13Z,16Z)) (SMP20871); De Novo Triacylglycerol Biosynthesis TG(14:1(9Z)/20:1(11Z)/22:5(4Z,7Z,10Z,13Z,16Z)) (SMP20872); De Novo Triacylglycerol Biosynthesis TG(14:1(9Z)/20:1(11Z)/22:5(7Z,10Z,13Z,16Z,19Z)) (SMP20877); De Novo Triacylglycerol Biosynthesis TG(14:1(9Z)/20:1(11Z)/22:6(4Z,7Z,10Z,13Z,16Z,19Z)) (SMP20878); De Novo Triacylglycerol Biosynthesis TG(14:1(9Z)/20:1(11Z)/24:1(15Z)) (SMP20866); De Novo Triacylglycerol Biosynthesis TG(14:1(9Z)/20:2(11Z,14Z)/14:1(9Z)) (SMP32551); De Novo Triacylglycerol Biosynthesis TG(14:1(9Z)/20:2(11Z,14Z)/16:1(9Z)) (SMP32552); De Novo Triacylglycerol Biosynthesis TG(14:1(9Z)/20:2(11Z,14Z)/18:1(11Z)) (SMP32553); De Novo Triacylglycerol Biosynthesis TG(14:1(9Z)/20:2(11Z,14Z)/18:1(9Z)) (SMP32554); De Novo Triacylglycerol Biosynthesis TG(14:1(9Z)/20:2(11Z,14Z)/18:2(9Z,12Z)) (SMP32555); De Novo Triacylglycerol Biosynthesis TG(14:1(9Z)/20:2(11Z,14Z)/18:3(6Z,9Z,12Z)) (SMP32556); De Novo Triacylglycerol Biosynthesis TG(14:1(9Z)/20:2(11Z,14Z)/18:3(9Z,12Z,15Z)) (SMP32557); De Novo Triacylglycerol Biosynthesis TG(14:1(9Z)/20:2(11Z,14Z)/18:4(6Z,9Z,12Z,15Z)) (SMP32558); De Novo Triacylglycerol Biosynthesis TG(14:1(9Z)/20:2(11Z,14Z)/20:1(11Z)) (SMP32559); De Novo Triacylglycerol Biosynthesis TG(14:1(9Z)/20:2(11Z,14Z)/20:2(11Z,14Z)) (SMP32560); De Novo Triacylglycerol Biosynthesis TG(14:1(9Z)/20:2(11Z,14Z)/20:3(5Z,8Z,11Z)) (SMP32561); De Novo Triacylglycerol Biosynthesis TG(14:1(9Z)/20:2(11Z,14Z)/20:3(8Z,11Z,14Z)) (SMP32562); De Novo Triacylglycerol Biosynthesis TG(14:1(9Z)/20:2(11Z,14Z)/20:4(5Z,8Z,11Z,14Z)) (SMP32563); De Novo Triacylglycerol Biosynthesis TG(14:1(9Z)/20:2(11Z,14Z)/20:4(8Z,11Z,14Z,17Z)) (SMP32564); De Novo Triacylglycerol Biosynthesis TG(14:1(9Z)/20:2(11Z,14Z)/20:5(5Z,8Z,11Z,14Z,17Z)) (SMP32565); De Novo Triacylglycerol Biosynthesis TG(14:1(9Z)/20:2(11Z,14Z)/22:1(13Z)) (SMP32566); De Novo Triacylglycerol Biosynthesis TG(14:1(9Z)/20:2(11Z,14Z)/22:2(13Z,16Z)) (SMP32567); De Novo Triacylglycerol Biosynthesis TG(14:1(9Z)/20:2(11Z,14Z)/22:4(7Z,10Z,13Z,16Z)) (SMP32568); De Novo Triacylglycerol Biosynthesis TG(14:1(9Z)/20:2(11Z,14Z)/22:5(4Z,7Z,10Z,13Z,16Z)) (SMP32569); De Novo Triacylglycerol Biosynthesis TG(14:1(9Z)/20:2(11Z,14Z)/22:5(7Z,10Z,13Z,16Z,19Z)) (SMP32570); De Novo Triacylglycerol Biosynthesis TG(14:1(9Z)/20:2(11Z,14Z)/22:6(4Z,7Z,10Z,13Z,16Z,19Z)) (SMP32571); De Novo Triacylglycerol Biosynthesis TG(14:1(9Z)/20:2(11Z,14Z)/24:1(15Z)) (SMP32572); De Novo Triacylglycerol Biosynthesis TG(14:1(9Z)/20:3(5Z,8Z,11Z)/14:1(9Z)) (SMP20879); De Novo Triacylglycerol Biosynthesis TG(14:1(9Z)/20:3(5Z,8Z,11Z)/16:1(9Z)) (SMP20880); De Novo Triacylglycerol Biosynthesis TG(14:1(9Z)/20:3(5Z,8Z,11Z)/18:1(11Z)) (SMP20881); De Novo Triacylglycerol Biosynthesis TG(14:1(9Z)/20:3(5Z,8Z,11Z)/18:1(9Z)) (SMP20882); De Novo Triacylglycerol Biosynthesis TG(14:1(9Z)/20:3(5Z,8Z,11Z)/18:2(9Z,12Z)) (SMP20887); De Novo Triacylglycerol Biosynthesis TG(14:1(9Z)/20:3(5Z,8Z,11Z)/18:3(6Z,9Z,12Z)) (SMP20888); De Novo Triacylglycerol Biosynthesis TG(14:1(9Z)/20:3(5Z,8Z,11Z)/18:3(9Z,12Z,15Z)) (SMP20893); De Novo Triacylglycerol Biosynthesis TG(14:1(9Z)/20:3(5Z,8Z,11Z)/18:4(6Z,9Z,12Z,15Z)) (SMP20894); De Novo Triacylglycerol Biosynthesis TG(14:1(9Z)/20:3(5Z,8Z,11Z)/20:1(11Z)) (SMP20883); De Novo Triacylglycerol Biosynthesis TG(14:1(9Z)/20:3(5Z,8Z,11Z)/20:2(11Z,14Z)) (SMP32573); De Novo Triacylglycerol Biosynthesis TG(14:1(9Z)/20:3(5Z,8Z,11Z)/20:3(5Z,8Z,11Z)) (SMP20884); De Novo Triacylglycerol Biosynthesis TG(14:1(9Z)/20:3(5Z,8Z,11Z)/20:3(8Z,11Z,14Z)) (SMP32574); De Novo Triacylglycerol Biosynthesis TG(14:1(9Z)/20:3(5Z,8Z,11Z)/20:4(5Z,8Z,11Z,14Z)) (SMP20889); De Novo Triacylglycerol Biosynthesis TG(14:1(9Z)/20:3(5Z,8Z,11Z)/20:4(8Z,11Z,14Z,17Z)) (SMP20895); De Novo Triacylglycerol Biosynthesis TG(14:1(9Z)/20:3(5Z,8Z,11Z)/20:5(5Z,8Z,11Z,14Z,17Z)) (SMP20896); De Novo Triacylglycerol Biosynthesis TG(14:1(9Z)/20:3(5Z,8Z,11Z)/22:1(13Z)) (SMP20885); De Novo Triacylglycerol Biosynthesis TG(14:1(9Z)/20:3(5Z,8Z,11Z)/22:2(13Z,16Z)) (SMP20890); De Novo Triacylglycerol Biosynthesis TG(14:1(9Z)/20:3(5Z,8Z,11Z)/22:4(7Z,10Z,13Z,16Z)) (SMP20891); De Novo Triacylglycerol Biosynthesis TG(14:1(9Z)/20:3(5Z,8Z,11Z)/22:5(4Z,7Z,10Z,13Z,16Z)) (SMP20892); De Novo Triacylglycerol Biosynthesis TG(14:1(9Z)/20:3(5Z,8Z,11Z)/22:5(7Z,10Z,13Z,16Z,19Z)) (SMP20897); De Novo Triacylglycerol Biosynthesis TG(14:1(9Z)/20:3(5Z,8Z,11Z)/22:6(4Z,7Z,10Z,13Z,16Z,19Z)) (SMP20898); De Novo Triacylglycerol Biosynthesis TG(14:1(9Z)/20:3(5Z,8Z,11Z)/24:1(15Z)) (SMP20886); De Novo Triacylglycerol Biosynthesis TG(14:1(9Z)/20:3(8Z,11Z,14Z)/14:1(9Z)) (SMP32575); De Novo Triacylglycerol Biosynthesis TG(14:1(9Z)/20:3(8Z,11Z,14Z)/16:1(9Z)) (SMP32576)

Protein: Glycerol-3-phosphate acyltransferase 1, mitochondrial (gene GPAM, UniProt Q9HCL2, HMDBP00838, locus 10q25.2); also called GPAT-1 (part 85 of 163)